AGORA2 Staphylococcus aureus HI010B: Cell wall biosynthesis
Organism: Staphylococcus aureus HI010B
71 reactions and 33 genes.

1. CDP-glycerol polyglycerophosphate glycerophosphotransferase (CDPGLYCGPT)
   N-Acetyl-beta-D-mannosaminyl-1,4-N-acetyl-D- glucosaminyldiphosphoundecaprenol + 45 CDPglycerol <-> 45 CMP + 45 H+ + Prenol-45n teichoic acid  (cytosol)
   Genes: SUY_RS07485 and unknown gene

2. D-alanine-polyphosphoribitol ligase (ALAPGPL)
   45 D-alanine + 45 ATP + Prenol-45n teichoic acid -> 45 AMP + 45 H2O + 45 Diphosphate + Prenol-45n teichoic acid-alanine substituted  (cytosol)
   Genes: SUY_RS08560 and SUY_RS08555 and SUY_RS08550 and SUY_RS08545

3. Teichoic acid D-alanine substituted export (TECAAE)
   Peptidoglycan polymer (n-1 subunits) + Prenol-45n teichoic acid-alanine substituted <-> glycerol teichoic acid (n=45), linked, D-ala substituted + Undecaprenyl phosphate  (cytosol)
   Genes: (SUY_RS13630 or SUY_RS07480) and (SUY_RS07475 or SUY_RS13635)

4. UDP-N-acetylglucosamine:undecaprenylphosphate N-acetylglucosamine -1-phosphate transferase (ACGAMT), EC 2.7.8.33
   UDP-N-acetyl-alpha-D-glucosamine(2-) + Undecaprenyl phosphate -> UMP + Undecaprenyl diphospho N-acetyl-glucosamine  (cytosol)
   Genes: SUY_RS08015

5. Minor teichoic acid synthesis (n=30) (TECA4S)
   H2O + 30 UDP-N-acetyl-D-galactosamine(2-) + 30 UDPglucose <-> minor teichoic acid (acetylgalactosamine glucose phosphate, n=30) + 30 UDP + 30 UMP  (cytosol)

6. teichuronic acid n=45 unlinked GalNAc-GlcA repeated (TEICH45)
   45 UDP-N-acetyl-D-galactosamine(2-) + 45 UDP-D-glucuronate <-> 45 H+ + teichuronic acid (GlcA + GalNac, 45 repeating unit) + 45 UDP + 45 UMP  (cytosol)
   Genes: SUY_RS04915 and unknown genes

7. phospho-N-acetylmuramoyl-pentapeptide-transferase (gamma-glutamate) (PAPPT2), EC 2.7.8.13
   UDP-N-acetylmuramoyl-L-alanyl-gamma-D-glutamyl-L-lysyl-D-alanyl-D-alanine + Undecaprenyl phosphate -> Undecaprenyl-diphospho-N-acetylmuramoyl-L-alanyl-gamma-D-glutamyl-L-lysyl-D-alanyl-D-alanine + UMP  (cytosol)
   Genes: SUY_RS09775

8. UDP-N-acetylglucosamine-N-acetylmuramyl-(pentapeptide)pyrophosphoryl-undecaprenol N-acetylglucosamine transferase (UAGPT2), EC 2.4.1.227
   Undecaprenyl-diphospho-N-acetylmuramoyl-L-alanyl-gamma-D-glutamyl-L-lysyl-D-alanyl-D-alanine + UDP-N-acetyl-alpha-D-glucosamine(2-) -> H+ + Undecaprenyl-diphospho-N-acetylmuramoyl-(N-acetylglucosamine)-L-alanyl-gamma-D-glutamyl-L-lysyl-D-alanyl-D-alanine + UDP  (cytosol)
   Genes: SUY_RS10985

9. glutamine synthetase (uaaGgla) (GLNSP2), EC 6.3.1.2
   ATP + Ammonium + Undecaprenyl-diphospho-N-acetylmuramoyl-(N-acetylglucosamine)-L-alanyl-gamma-D-glutamyl-L-lysyl-D-alanyl-D-alanine -> ADP + H+ + phosphate + Undecaprenyl-diphospho-N-acetylmuramoyl-(N-acetylglucosamine)-L-alanyl-D-isoglutaminyl-L-lysyl-D-alanyl-D-alanine  (cytosol)
   Genes: SUY_RS10400

10. phospho-N-acetylmuramoyl-pentapeptide-transferase (meso-2,6-diaminopimelate) (PAPPT3), EC 2.7.8.13
   Undecaprenyl phosphate + UDP-N-acetylmuramoyl-L-alanyl-D-glutamyl-meso-2,6-diaminopimeloyl-D-alanyl-D-alanine -> Undecaprenyl-diphospho-N-acetylmuramoyl-L-alanyl-D-glutamyl-meso-2,6-diaminopimeloyl-D-alanyl-D-alanine + UMP  (cytosol)
   Genes: SUY_RS09775

11. UDP-N-acetylglucosamine-N-acetylmuramyl-(pentapeptide)pyrophosphoryl-undecaprenol N-acetylglucosamine transferase (UAGPT3), EC 2.4.1.227
   UDP-N-acetyl-alpha-D-glucosamine(2-) + Undecaprenyl-diphospho-N-acetylmuramoyl-L-alanyl-D-glutamyl-meso-2,6-diaminopimeloyl-D-alanyl-D-alanine -> H+ + Undecaprenyl-diphospho-N-acetylmuramoyl-(N-acetylglucosamine)-L-ala-D-glu-meso-2,6-diaminopimeloyl-D-ala-D-ala + UDP  (cytosol)
   Genes: SUY_RS10985

12. glutamine synthetase (uaagmda) (GLNSP3), EC 6.3.1.2
   ATP + Ammonium + Undecaprenyl-diphospho-N-acetylmuramoyl-(N-acetylglucosamine)-L-ala-D-glu-meso-2,6-diaminopimeloyl-D-ala-D-ala -> ADP + H+ + phosphate + Undecaprenyl-diphospho-N-acetylmuramoyl-(N-acetylglucosamine)-L-alanyl-D-glutaminyl-meso-2,6-diaminopimeloyl-D-alanyl-D-alanine  (cytosol)
   Genes: SUY_RS10400

13. Peptidoglycan subunit synthesis (PEPGLY)
   Peptidoglycan polymer (n-1 subunits) + H+ + Undecaprenyl-diphospho-N-acetylmuramoyl-(N-acetylglucosamine)-L-ala-D-glu-meso-2,6-diaminopimeloyl-D-ala-D-ala -> Peptidoglycan polymer (n subunits) + CO2 + Undecaprenyl diphosphate  (cytosol)
   Genes: SUY_RS12760 or SUY_RS11135

14. undecaprenyl-diphosphatase (UDCPDP), EC 3.6.1.27
   H2O + Undecaprenyl diphosphate -> H+ + phosphate + Undecaprenyl phosphate  (cytosol)
   Genes: SUY_RS17715 or SUY_RS07700

15. Teichoic acid glucose substituted export (TECAGE)
   Peptidoglycan polymer (n-1 subunits) + Prenol-45n teichoic acid-glucose substituted <-> glycerol teichoic acid (n=45), linked, glucose substituted + Undecaprenyl phosphate  (cytosol)
   Genes: (SUY_RS13630 or SUY_RS07480) and (SUY_RS07475 or SUY_RS13635)

16. Teichoic acid unsubstituted export (TECAUE)
   Peptidoglycan polymer (n-1 subunits) + Prenol-45n teichoic acid <-> glycerol teichoic acid (n=45), linked, unsubstituted + Undecaprenyl phosphate  (cytosol)
   Genes: (SUY_RS07475 or SUY_RS13635) and (SUY_RS13630 or SUY_RS07480)

17. Polyglycerol-phosphate alpha-glucosyltransferase (PGPGT)
   Prenol-45n teichoic acid + 45 UDPglucose <-> 45 H+ + Prenol-45n teichoic acid-glucose substituted + 45 UDP  (cytosol)
   Genes: SUY_RS07000 or SUY_RS09055 or SUY_RS07005

18. glucosamine-1-phosphate N-acetyltransferase (G1PACT), EC 2.3.1.157
   Acetyl-CoA + D-Glucosamine 1-phosphate -> N-Acetyl-D-glucosamine 1-phosphate + CoA + H+  (cytosol)
   Genes: 1156997.3.501_5_4.peg

19. glutamine synthetase (uaaAgld) (GLNSP1), EC 6.3.1.2
   ATP + Ammonium + Undecaprenyl-diphospho-N-acetylmuramoyl-(N-acetylglucosamine)-L-alanyl-D-glutamyl-L-lysyl-D-alanyl-D-alanine -> ADP + H+ + phosphate + Undecaprenyl-diphospho-N-acetylmuramoyl-(N-acetylglucosamine)-L-alanyl-D-glutaminyl-L-lysyl-D-alanyl-D-alanine  (cytosol)
   Genes: SUY_RS10400

20. Hexadecanoyl(palmitoyl)-glycerol-3-phosphate O-acyltransferase (HDG3PACT)
   Glycerol 3-phosphate + fa6coa,Iso-C16:0 CoA Isohexadecanoyl-CoA <-> 1-hexadecanoyl-sn-glycerol 3-phosphate + CoA  (cytosol)
   Genes: SUY_RS10655 and SUY_RS10005

21. isoheptadecanoyl-UDP-glucosyltransferase (monoglucosyl) (IHDUDPMG)
   1,2-Diisoheptadecanoyl-sn-glycerol + UDPglucose <-> H+ + Monoglucosyl-1,2 diisoheptadecanoylglycerol + UDP  (cytosol)
   Genes: SUY_RS08955

22. isoheptadecanoyl-UDP-glucosyltransferase (diglucosyl) (IHDUDPG)
   Monoglucosyl-1,2 diisoheptadecanoylglycerol + UDPglucose <-> Diglucosyl-1,2 diisoheptadecanoylglycerol + H+ + UDP  (cytosol)
   Genes: SUY_RS08955

23. isopentadecanoyl-UDP-glucosyltransferase (monoglucosyl) (IPDUDPMG)
   1,2-Diisopentadecanoyl-sn-glycerol + UDPglucose <-> H+ + Monoglucosyl-1,2 diisopentadecanoylglycerol + UDP  (cytosol)
   Genes: SUY_RS08955

24. isopentadecanoyl-UDP-glucosyltransferase (diglucosyl) (IPDUDPG)
   Monoglucosyl-1,2 diisopentadecanoylglycerol + UDPglucose <-> Diglucosyl-1,2 diisopentadecanoylglycerol + H+ + UDP  (cytosol)
   Genes: SUY_RS08955

25. isotetradecanoyl-UDP-glucosyltransferase (monoglucosyl) (ITDUDPMG)
   1,2-Diisotetradecanoyl-sn-glycerol + UDPglucose <-> H+ + Monoglucosyl-1,2 diisotetradecanoylglycerol + UDP  (cytosol)
   Genes: SUY_RS08955

26. isotetradecanoyl-UDP-glucosyltransferase (diglucosyl) (ITDUDPG)
   Monoglucosyl-1,2 diisotetradecanoylglycerol + UDPglucose <-> Diglucosyl-1,2 diisotetradecanoylglycerol + H+ + UDP  (cytosol)
   Genes: SUY_RS08955

27. isohexadecanoyl-UDP-glucosyltransferase (monoglucosyl) (IXDUDPMG)
   1,2-Diisohexadecanoyl-sn-glycerol + UDPglucose <-> H+ + Monoglucosyl-1,2 diisohexadecanoylglycerol + UDP  (cytosol)
   Genes: SUY_RS08955

28. isohexadecanoyl-UDP-glucosyltransferase (diglucosyl) (IXDUDPG)
   Monoglucosyl-1,2 diisohexadecanoylglycerol + UDPglucose <-> Diglucosyl-1,2 diisohexadecanoylglycerol + H+ + UDP  (cytosol)
   Genes: SUY_RS08955

29. Myristoyl-UDP-glucosyltransferase monoglucosyl (MUDPMGT)
   1,2-Diacyl-sn-glycerol (ditetradecanoyl, n-C14:0) + UDPglucose <-> H+ + Monoglucosyl-1,2 dimyristoylglycerol + UDP  (cytosol)
   Genes: SUY_RS08955

30. Myristoyl-UDP-glucosyltransferase diglucosyl (MUDPDGT)
   Monoglucosyl-1,2 dimyristoylglycerol + UDPglucose <-> Diglucosyl-1,2 dimyristoylglycerol + H+ + UDP  (cytosol)
   Genes: SUY_RS08955

31. phosphoglucosamine mutase (PGAMT), EC 5.4.2.10
   D-Glucosamine 1-phosphate <-> D-Glucosamine 6-phosphate  (cytosol)
   Genes: 1156997.3.2159_3.peg or 1156997.3.2489_3.peg

32. Palmitoyl-UDP-glucosyltransferase monoglucosyl (PUDPMGT)
   1,2-Diacyl-sn-glycerol (dihexadecanoyl, n-C16:0) + UDPglucose <-> H+ + Monoglucosyl-1,2 dipalmitoylglycerol + UDP  (cytosol)
   Genes: SUY_RS08955

33. Palmitoyl-UDP-glucosyltransferase diglucosyl (PUDPDGT)
   Monoglucosyl-1,2 dipalmitoylglycerol + UDPglucose <-> Diglucosyl-1,2 dipalmitoylglycerol + H+ + UDP  (cytosol)
   Genes: SUY_RS08955

34. Stearoyl-glycerol-3-phosphate O-acyltransferase (SGAT)
   Glycerol 3-phosphate + Stearoyl-CoA (n-C18:0CoA) -> 1-octadecanoyl-sn-glycerol 3-phosphate + CoA  (cytosol)
   Genes: SUY_RS10005 and SUY_RS10655

35. Stearoyl-UDP-glucosyltransferase monoglucosyl (SUDPMGT)
   1,2-Diacyl-sn-glycerol (dioctadecanoyl, n-C18:0) + UDPglucose -> H+ + Monoglucosyl-1,2 distearoylglycerol + UDP  (cytosol)
   Genes: SUY_RS08955

36. Stearoyl-UDP-glucosyltransferase diglucosyl (SUDPDGT)
   Monoglucosyl-1,2 distearoylglycerol + UDPglucose -> Diglucosyl-1,2 distearoylglycerol + H+ + UDP  (cytosol)
   Genes: SUY_RS08955

37. Tetradecanoyl-CoA(myristoyl)-glycerol-3-phosphate O-acyltransferase (TDG3PACT)
   Glycerol 3-phosphate + Tetradecanoyl-CoA (n-C14:0CoA) <-> 1-tetradecanoyl-sn-glycerol 3-phosphate + CoA  (cytosol)
   Genes: SUY_RS10005 and SUY_RS10655

38. Myristoyl-lipoteichoic acid synthesis n=24 linked glucose substituted (TECA2S140)
   Myristoyllipoteichoic acid (n=24), linked, unsubstituted + 24 UDPglucose <-> 24 H+ + Myristoyllipoteichoic acid (n=24), linked, glucose substituted + 24 UDP  (cytosol)
   Genes: SUY_RS07000 or SUY_RS07005 or SUY_RS09055

39. Palmitoyl-lipoteichoic acid synthesis n=24 linked glucose substituted (TECA2S160)
   Palmitoyllipoteichoic acid (n=24), linked, unsubstituted + 24 UDPglucose <-> 24 H+ + Palmitoyllipoteichoic acid (n=24), linked, glucose substituted + 24 UDP  (cytosol)
   Genes: SUY_RS07005 or SUY_RS09055 or SUY_RS07000

40. Stearoyl-lipoteichoic acsd synthesis n=24 linked glucose substituted (TECA2S180)
   Stearoyllipoteichoic acid (n=24), linked, unsubstituted + 24 UDPglucose <-> 24 H+ + Stearoyllipoteichoic acid (n=24), linked, glucose substituted + 24 UDP  (cytosol)
   Genes: SUY_RS07005 or SUY_RS09055 or SUY_RS07000

41. Anteisopentadecanoyl-lipoteichoic acid synthesis n=24 linked glucose substituted (TECA2SAI15)
   Anteisopentadecanoyllipoteichoic acid (n=24), linked, unsubstituted + 24 UDPglucose <-> Anteisopentadecanoyllipoteichoic acid (n=24), linked, glucose substituted + 24 H+ + 24 UDP  (cytosol)
   Genes: SUY_RS09055 or SUY_RS07005 or SUY_RS07000

42. Anteisoheptadecanoyl-lipoteichoic acid synthesis n=24 linked glucose substituted (TECA2SAI17)
   Anteisoheptadecanoyllipoteichoic acid (n=24), linked, unsubstituted + 24 UDPglucose <-> Anteisoheptadecanoyllipoteichoic acid (n=24), linked, glucose substituted + 24 H+ + 24 UDP  (cytosol)
   Genes: SUY_RS09055 or SUY_RS07005 or SUY_RS07000

43. Isotetradecanoyl-lipoteichoic acid synthesis n=24 linked glucose substituted (TECA2SI14)
   Isotetradecanoyllipoteichoic acid (n=24), linked, unsubstituted + 24 UDPglucose <-> 24 H+ + Isotetradecanoyllipoteichoic acid (n=24), linked, glucose substituted + 24 UDP  (cytosol)
   Genes: SUY_RS07000 or SUY_RS09055 or SUY_RS07005

44. Isopentadecanoyl-lipoteichoic acid synthesis n=24 linked glucose substituted (TECA2SI15)
   Isopentadecanoyllipoteichoic acid (n=24), linked, unsubstituted + 24 UDPglucose <-> 24 H+ + Isopentadecanoyllipoteichoic acid (n=24), linked, glucose substituted + 24 UDP  (cytosol)
   Genes: SUY_RS07000 or SUY_RS07005 or SUY_RS09055

45. Isohexadecanoyl-lipoteichoic acid synthesis n=24 linked glucose substituted (TECA2SI16)
   Isohexadecanoyllipoteichoic acid (n=24), linked, unsubstituted + 24 UDPglucose <-> 24 H+ + Isohexadecanoyllipoteichoic acid (n=24), linked, glucose substituted + 24 UDP  (cytosol)
   Genes: SUY_RS07005 or SUY_RS09055 or SUY_RS07000

46. Isoheptadecanoyl-lipoteichoic acid synthesis n=24 linked glucose substituted (TECA2SI17)
   Isoheptadecanoyllipoteichoic acid (n=24), linked, unsubstituted + 24 UDPglucose <-> 24 H+ + Isoheptadecanoyllipoteichoic acid (n=24), linked, glucose substituted + 24 UDP  (cytosol)
   Genes: SUY_RS07005 or SUY_RS09055 or SUY_RS07000

47. Myristoyl-lipoteichoic acid synthesis n=24 unlinked D-alanine substituted (TECA3S140)
   24 D-alanine + 24 ATP + Myristoyllipoteichoic acid (n=24), linked, unsubstituted -> 24 AMP + 24 H2O + Myristoyllipoteichoic acid (n=24), linked, D-alanine substituted + 24 Diphosphate  (cytosol)
   Genes: SUY_RS08560

48. Palmitoyl-lipoteichoic acid synthesis n=24 unlinked D-alanine substituted (TECA3S160)
   24 D-alanine + 24 ATP + Palmitoyllipoteichoic acid (n=24), linked, unsubstituted -> 24 AMP + 24 H2O + Palmitoyllipoteichoic acid (n=24), linked, D-alanine substituted + 24 Diphosphate  (cytosol)
   Genes: SUY_RS08560

49. Stearoyl-lipoteichoic acid synthesis n=24 unlinked D-alanine substituted (TECA3S180)
   24 D-alanine + 24 ATP + Stearoyllipoteichoic acid (n=24), linked, unsubstituted -> 24 AMP + 24 H2O + 24 Diphosphate + Stearoyllipoteichoic acid (n=24), linked, D-alanine substituted  (cytosol)
   Genes: SUY_RS08560

50. Anteisopentadecanoyl-lipoteichoic acid synthesis n=24 unlinked D-alanine substituted (TECA3SAI15)
   Anteisopentadecanoyllipoteichoic acid (n=24), linked, unsubstituted + 24 D-alanine + 24 ATP -> Anteisopentadecanoyllipoteichoic acid (n=24), linked, D-alanine substituted + 24 AMP + 24 H2O + 24 Diphosphate  (cytosol)
   Genes: SUY_RS08560

51. Anteisoheptadecanoyl-lipoteichoic acid synthesis n=24 unlinked D-alanine substituted (TECA3SAI17)
   Anteisoheptadecanoyllipoteichoic acid (n=24), linked, unsubstituted + 24 D-alanine + 24 ATP -> Anteisoheptadecanoyllipoteichoic acid (n=24), linked, D-alanine substituted + 24 AMP + 24 H2O + 24 Diphosphate  (cytosol)
   Genes: SUY_RS08560

52. Isotetradecanoyl-lipoteichoic acid synthesis n=24 unlinked D-alanine substituted (TECA3SI14)
   24 D-alanine + 24 ATP + Isotetradecanoyllipoteichoic acid (n=24), linked, unsubstituted -> 24 AMP + 24 H2O + Isotetradecanoyllipoteichoic acid (n=24), linked, D-alanine substituted + 24 Diphosphate  (cytosol)
   Genes: SUY_RS08560

53. Isopentadecanoyl-lipoteichoic acid synthesis n=24 unlinked D-alanine substituted (TECA3SI15)
   24 D-alanine + 24 ATP + Isopentadecanoyllipoteichoic acid (n=24), linked, unsubstituted -> 24 AMP + 24 H2O + Isopentadecanoyllipoteichoic acid (n=24), linked, D-alanine substituted + 24 Diphosphate  (cytosol)
   Genes: SUY_RS08560

54. Isohexadecanoyl-lipoteichoic acid synthesis n=24 unlinked D-alanine substituted (TECA3SI16)
   24 D-alanine + 24 ATP + Isohexadecanoyllipoteichoic acid (n=24), linked, unsubstituted -> 24 AMP + 24 H2O + Isohexadecanoyllipoteichoic acid (n=24), linked, D-alanine substituted + 24 Diphosphate  (cytosol)
   Genes: SUY_RS08560

55. Isoheptadecanoyl-lipoteichoic acid synthesis n=24 unlinked D-alanine substituted (TECA3SI17)
   24 D-alanine + 24 ATP + Isoheptadecanoyllipoteichoic acid (n=24), linked, unsubstituted -> 24 AMP + 24 H2O + Isoheptadecanoyllipoteichoic acid (n=24), linked, D-alanine substituted + 24 Diphosphate  (cytosol)
   Genes: SUY_RS08560

56. myristoyl-lipoteichoic acid synthesis (n=24), linked, N-acetylglucosamine substituted (TECA5S140), EC 2.7.8.-
   Myristoyllipoteichoic acid (n=24), linked, unsubstituted + 24 UDP-N-acetyl-alpha-D-glucosamine(2-) <-> 24 H+ + Myristoyllipoteichoic acid (n=24), linked, N-acetyl-D-glucosamine + 24 UDP  (cytosol)
   Genes: SUY_RS08015

57. palmitoyl-lipoteichoic acid synthesis (n=24), linked, N-acetylglucosamine substituted (TECA5S160), EC 2.7.8.-
   Palmitoyllipoteichoic acid (n=24), linked, unsubstituted + 24 UDP-N-acetyl-alpha-D-glucosamine(2-) <-> 24 H+ + Palmitoyllipoteichoic acid (n=24), linked, N-acetyl-D-glucosamine + 24 UDP  (cytosol)
   Genes: SUY_RS08015

58. stearoyl-lipoteichoic acid synthesis (n=24), linked, N-acetylglucosamine substituted (TECA5S180), EC 2.7.8.-
   Stearoyllipoteichoic acid (n=24), linked, unsubstituted + 24 UDP-N-acetyl-alpha-D-glucosamine(2-) <-> 24 H+ + Stearoyllipoteichoic acid (n=24), linked, N-acetyl-D-glucosamine + 24 UDP  (cytosol)
   Genes: SUY_RS08015

59. anteisopentadecanoyl-lipoteichoic acid synthesis (n=24), linked, N-acetylglucosamine substituted (TECA5SAI15), EC 2.7.8.-
   Anteisopentadecanoyllipoteichoic acid (n=24), linked, unsubstituted + 24 UDP-N-acetyl-alpha-D-glucosamine(2-) <-> Anteisopentadecanoyllipoteichoic acid (n=24), linked, N-acetyl-D-glucosamine + 24 H+ + 24 UDP  (cytosol)
   Genes: SUY_RS08015

60. anteisoheptadecanoyl-lipoteichoic acid synthesis (n=24), linked, N-acetylglucosamine substituted (TECA5SAI17), EC 2.7.8.-
   Anteisoheptadecanoyllipoteichoic acid (n=24), linked, unsubstituted + 24 UDP-N-acetyl-alpha-D-glucosamine(2-) <-> Anteisoheptadecanoyllipoteichoic acid (n=24), linked, N-acetyl-D-glucosamine + 24 H+ + 24 UDP  (cytosol)
   Genes: SUY_RS08015

61. isotetradecanoyl-lipoteichoic acid synthesis (n=24), linked, N-acetylglucosamine substituted (TECA5SI14), EC 2.7.8.-
   Isotetradecanoyllipoteichoic acid (n=24), linked, unsubstituted + 24 UDP-N-acetyl-alpha-D-glucosamine(2-) <-> 24 H+ + Isotetradecanoyllipoteichoic acid (n=24), linked, N-acetyl-D-glucosamine + 24 UDP  (cytosol)
   Genes: SUY_RS08015

62. isopentadecanoyl-lipoteichoic acid synthesis (n=24), linked, N-acetylglucosamine substituted (TECA5SI15), EC 2.7.8.-
   Isopentadecanoyllipoteichoic acid (n=24), linked, unsubstituted + 24 UDP-N-acetyl-alpha-D-glucosamine(2-) <-> 24 H+ + Isopentadecanoyllipoteichoic acid (n=24), linked, N-acetyl-D-glucosamine + 24 UDP  (cytosol)
   Genes: SUY_RS08015

63. isohexadecanoyl-lipoteichoic acid synthesis (n=24), linked, N-acetylglucosamine substituted (TECA5SI16), EC 2.7.8.-
   Isohexadecanoyllipoteichoic acid (n=24), linked, unsubstituted + 24 UDP-N-acetyl-alpha-D-glucosamine(2-) <-> 24 H+ + Isohexadecanoyllipoteichoic acid (n=24), linked, N-acetyl-D-glucosamine + 24 UDP  (cytosol)
   Genes: SUY_RS08015

64. isoheptadecanoyl-lipoteichoic acid synthesis (n=24), linked, N-acetylglucosamine substituted (TECA5SI17), EC 2.7.8.-
   Isoheptadecanoyllipoteichoic acid (n=24), linked, unsubstituted + 24 UDP-N-acetyl-alpha-D-glucosamine(2-) <-> 24 H+ + Isoheptadecanoyllipoteichoic acid (n=24), linked, N-acetyl-D-glucosamine + 24 UDP  (cytosol)
   Genes: SUY_RS08015

65. UDP-N-acetylenolpyruvoylglucosamine reductase (UAPGR), EC 1.1.1.158
   H+ + NADPH + UDP-N-acetyl-3-O-(1-carboxyvinyl)-D-glucosamine -> NADP+ + UDP-N-acetylmuramate  (cytosol)
   Genes: SUY_RS07970

66. UDP-N-acetylmuramoyl-L-alanine synthetase (UAMAS), EC 6.3.2.8
   L-alanine + ATP + UDP-N-acetylmuramate -> ADP + H+ + phosphate + UDP-N-acetylmuramoyl-L-alanine  (cytosol)
   Genes: SUY_RS12810

67. UDP-N-acetylmuramoyl-L-alanyl-D-glutamate synthetase (UAMAGS), EC 6.3.2.9
   ATP + D-Glutamate + UDP-N-acetylmuramoyl-L-alanine -> ADP + H+ + phosphate + UDP-N-acetylmuramoyl-L-alanyl-D-glutamate  (cytosol)
   Genes: SUY_RS09780

68. UDP-N-acetylmuramoyl-L-alanyl-D-glutamyl-meso-2,6-diaminopimelate synthetase (UAAGDS), EC 6.3.2.13
   meso-2,6-Diaminoheptanedioate + ATP + UDP-N-acetylmuramoyl-L-alanyl-D-glutamate -> ADP + H+ + phosphate + UDP-N-acetylmuramoyl-L-alanyl-D-gamma-glutamyl-meso-2,6-diaminopimelate  (cytosol)

69. UDP-N-acetylmuramoyl-L-alanyl-D-glutamyl-meso-2,6-diaminopimeloyl-D-alanyl-D-alanine synthetase (UGMDDS), EC 6.3.2.15
   D-Alanyl-D-alanine + ATP + UDP-N-acetylmuramoyl-L-alanyl-D-gamma-glutamyl-meso-2,6-diaminopimelate -> ADP + H+ + phosphate + UDP-N-acetylmuramoyl-L-alanyl-D-glutamyl-meso-2,6-diaminopimeloyl-D-alanyl-D-alanine  (cytosol)

70. Undecaprenyl diphosphate synthase (UDCPDPS), EC 2.5.1.31
   Farnesyl diphosphate + 8 Isopentenyl diphosphate -> 8 Diphosphate + Undecaprenyl diphosphate  (cytosol)
   Genes: SUY_RS10160

71. URFGTT, EC 2.1.1.-
   2-Octaprenyl-6-methoxy-1,4-benzoquinone + S-Adenosyl-L-methionine -> 2-Octaprenyl-3-methyl-6-methoxy-1,4-benzoquinone + S-Adenosyl-L-homocysteine + H+  (cytosol)
   Genes: 1156997.3.1426_13.peg or 1156997.3.278_13.peg

Genes: SUY_RS08015, SUY_RS08560, SUY_RS08555, SUY_RS08550, SUY_RS08545, SUY_RS07485, 1156997.3.501_5_4.peg, SUY_RS10400, SUY_RS10655, SUY_RS10005, SUY_RS08955, SUY_RS09775, SUY_RS12760, SUY_RS11135, 1156997.3.2159_3.peg, 1156997.3.2489_3.peg, SUY_RS07000, SUY_RS09055, SUY_RS07005, SUY_RS13630, SUY_RS07480, SUY_RS07475, SUY_RS13635, SUY_RS04915, SUY_RS10985, SUY_RS09780, SUY_RS12810, SUY_RS07970, SUY_RS17715, SUY_RS07700, SUY_RS10160, 1156997.3.1426_13.peg, 1156997.3.278_13.peg